One subsystem of 16bestgem Phytophthora infestans, a genome-scale metabolic model of Phytophthora infestans: 7 reactions and 27 genes.

1. (S)-Malate hydro-lyase
   (S)-malate <-> fumarate + H2O  (cytosol)
   Genes: (PITG_06604T0) or (PITG_00117T0) or (PITG_19351T0)

2. RXN-14971
   an electron-transfer quinone + succinate <-> an electron-transfer quinol + fumarate  (cytosol)
   Genes: (PITG_16480T0) or (PITG_18354T0) or (PITG_12905T0) or (PITG_10951T0 and PITG_17237T0) or (PITG_19547T0 and PITG_19550T0) or (PITG_11138T0)

3. IDH (ambiguous)
   D-threo-isocitrate + NADP+ <-> 2-oxoglutarate + CO2 + NADPH  (cytosol)
   Genes: (PITG_23158T0 and PITG_07056T0) or (PITG_07056T0) or (PITG_23158T0)

4. 2-oxoglutarate dehydrogenase complex
   2-oxoglutarate + CoA + NAD+ -> succinyl-CoA + CO2 + NADH  (cytosol)
   Genes: (PITG_16966T0) or (PITG_15705T0 and PITG_22743T0) or (PITG_18935T0 and PITG_15359T0 and PITG_19802T0)

5. Succinate:CoA ligase (ADP-forming)
   succinate + CoA + ATP <-> succinyl-CoA + ADP + phosphate  (cytosol)
   Genes: (PITG_08881T0) or (PITG_02026T0)

6. (S)-malate:NAD+ oxidoreductase
   (S)-malate + NAD+ <-> oxaloacetate + NADH + H+  (cytosol)
   Genes: (PITG_13614T0) or (PITG_15476T0) or (PITG_11088T0) or (PITG_03916T0) or (PITG_21153T0)

7. Citrate oxaloacetate-lyase ((pro-3S)-CH2COO- -> acetyl-CoA)
   acetyl-CoA + H2O + oxaloacetate -> citrate + CoA + H+  (cytosol)
   Genes: PITG_02049T0

Genes: PITG_16966T0, PITG_15705T0, PITG_22743T0, PITG_18935T0, PITG_15359T0, PITG_19802T0, PITG_02049T0, PITG_06604T0, PITG_00117T0, PITG_19351T0, PITG_23158T0, PITG_07056T0, PITG_13614T0, PITG_15476T0, PITG_11088T0, PITG_03916T0, PITG_21153T0, PITG_16480T0, PITG_18354T0, PITG_12905T0, PITG_10951T0, PITG_17237T0, PITG_19547T0, PITG_19550T0, PITG_11138T0, PITG_08881T0, PITG_02026T0

Subsystem: TCA cycle I (prokaryotic)